Thiamine metabolism in Lactobacillus gasseri ATCC 33323 = JCM 1131
Subsystem of Lactobacillus gasseri ATCC 33323 (idlip/cg-pipeline), a genome-scale metabolic model of Lactobacillus gasseri ATCC 33323 = JCM 1131. It holds 11 reactions and 3 genes.

- 5-amino-1-(5-phospho-D-ribosyl)imidazole + H2O → 4-Amino-5-hydroxymethyl-2-methylpyrimidine + glycolaldehyde + 0.5 O2 + phosphate in the cytoplasm. 4-amino-5-hydroxymethyl-2-methylpyrimidine synthetase, no gene assigned.
- 4-Amino-5-hydroxymethyl-2-methylpyrimidine + ATP → 4-Amino-2-methyl-5-phosphomethylpyrimidine + ADP + H+ in the cytoplasm. hydroxymethylpyrimidine kinase (ATP) (EC 2.7.1.49), no gene assigned.
- 4-Amino-2-methyl-5-phosphomethylpyrimidine + ATP → 2-Methyl-4-amino-5-hydroxymethylpyrimidine diphosphate + ADP in the cytoplasm. phosphomethylpyrimidine kinase (EC 2.7.4.7), no gene assigned.
- 2-Methyl-4-amino-5-hydroxymethylpyrimidine diphosphate + 4-Methyl-5-(2-phosphoethyl)-thiazole + H+ → Diphosphate + Thiamin monophosphate in the cytoplasm. thiamine-phosphate diphosphorylase (EC 2.5.1.3), no gene assigned.
- ATP + Thiamin monophosphate → ADP + Thiamine diphosphate in the cytoplasm. thiamine-phosphate kinase (EC 2.7.4.16), no gene assigned.
- 5-amino-1-(5-phospho-D-ribosyl)imidazole + H2O + NAD+ → 4-Amino-2-methyl-5-phosphomethylpyrimidine + 2 Formate + 3 H+ + NADH in the cytoplasm. 4-amino-2-methyl-5-phosphomethylpyrimidine synthetase, no gene assigned.
- ATP + L-cysteine + 1-deoxy-D-xylulose 5-phosphate + L-tyrosine → 4-Hydroxy-benzyl alcohol + 4-Methyl-5-(2-phosphoethyl)-thiazole + L-alanine + AMP + CO2 + H2O + H+ + Diphosphate in the cytoplasm. thiazole phosphate synthesis, encoded by 324831.17.peg.1219 or 324831.17.peg.1187.
- ATP + Thiamin → AMP + H+ + Thiamine diphosphate in the cytoplasm. Thiamin Pyrophosphokinase (Ec 2.7.6.2), encoded by 324831.17.peg.757. KEGG R00619.
- ATP + Thiamin → ADP + H+ + Thiamin monophosphate in the cytoplasm. thiamine kinase (EC 2.7.1.89), no gene assigned.
- H2O + Thiamin → 4-Amino-5-hydroxymethyl-2-methylpyrimidine + 4-Methyl-5-(2-hydroxyethyl)-thiazole + H+ in the cytoplasm. thiaminase (EC 3.5.99.2), no gene assigned.
- 4-Methyl-5-(2-hydroxyethyl)-thiazole + ATP → 4-Methyl-5-(2-phosphoethyl)-thiazole + ADP + H+ in the cytoplasm. hydroxyethylthiazole kinase (EC 2.7.1.50), no gene assigned.

Genes: 324831.17.peg.1219, 324831.17.peg.1187, 324831.17.peg.757